One subsystem of m9-EX_T4hcinnm_e:4.04Context_Model (extrevaro/e-merlin), a genome-scale metabolic model of Pseudomonas putida KT2440: 57 reactions and 29 genes.
The model file names no subsystems; reactions are grouped by the subsystem or pathway that their identifiers have in BiGG, VMH, KEGG or MetaCyc, so a group may be only a fragment of its pathway.

reaction | equation | compartment | EC | gene rule | PMID
Aerobactin transport via ton system (extracellular) | Aerobactin [extracellular space] + H+ [periplasm] => Aerobactin [periplasm] + H+ [cytosol] | several | - | PP_2193 and PP_5306 and PP_5307 and PP_5308 | -
L Carnosine transport via diffusion  extracellular to periplasm | L-Carnosine [extracellular space] <=> L-Carnosine [periplasm] | several | - | PP_0883 | -
Cobinamide transport via ton system (extermal) | Cobinamide [extracellular space] + H+ [periplasm] => Cobinamide [periplasm] + H+ [cytosol] | several | - | PP_0525 and PP_5306 and PP_5307 and PP_5308 | -
Cob(1)alamin transport via ton system (extermal) | Cob(I)alamin [extracellular space] + H+ [periplasm] => Cob(I)alamin [periplasm] + H+ [cytosol] | several | - | PP_0525 and PP_5306 and PP_5307 and PP_5308 | -
Cupper transport via ton system  extracellular | Copper [extracellular space] + H+ [periplasm] => Copper [periplasm] + H+ [cytosol] | several | - | PP_4838 and PP_5306 and PP_5307 and PP_5308 | -
Copper transport out via proton antiport | Cu+ [cytosol] + H+ [extracellular space] => Cu+ [extracellular space] + H+ [cytosol] | several | - | PP_5385 and PP_5386 and PP_5387 and PP_5388 | -
D lysine transport via diffusion  extracellular to periplasm | D-Lysine [extracellular space] <=> D-Lysine [periplasm] | several | - | PP_1206 | -
Ferric-dicitrate transport via ton system (extracellular) | Fe(III)dicitrate [extracellular space] + H+ [periplasm] => Fe(III)dicitrate [periplasm] + H+ [cytosol] | several | - | (PP_0867 and PP_5306 and PP_5307 and PP_5308) or (PP_4613 and PP_5306 and PP_5307 and PP_5308) | -
Ferrichrome transport via ton system (extracellular) | Ferrichrome [extracellular space] + H+ [periplasm] => Ferrichrome [periplasm] + H+ [cytosol] | several | - | (PP_0350 and PP_5306 and PP_5307 and PP_5308) or (PP_4755 and PP_5306 and PP_5307 and PP_5308) | -
Gallate outer membrane porin transport | Gallic acid [extracellular space] <=> Gallic acid [periplasm] | several | - | PP_2517 | -
L Glycinylglutamine transport via diffusion  extracellular to periplasm | L glycinylglutamine [extracellular space] <=> L glycinylglutamine [periplasm] | several | - | PP_0883 | -
L Histidinylglycine transport via diffusion  extracellular to periplasm | L glycinylglutamate [extracellular space] <=> L glycinylglutamate [periplasm] | several | - | PP_0883 | -
L Glycinylglycine transport via diffusion  extracellular to periplasm | Glycylglycine C4H8N2O3 [extracellular space] <=> Glycylglycine C4H8N2O3 [periplasm] | several | - | PP_0883 | -
L Glycinylmethionine transport via diffusion  extracellular to periplasm | L Glycinylmethionine [extracellular space] <=> L Glycinylmethionine [periplasm] | several | - | PP_0883 | -
L GlyPhe transport via diffusion  extracellular to periplasm | Glycylphenylalanine [extracellular space] <=> Glycylphenylalanine [periplasm] | several | - | PP_0883 | -
L Glycinylserine transport via diffusion  extracellular to periplasm | L glycinylserine [extracellular space] <=> L glycinylserine [periplasm] | several | - | PP_0883 | -
Guanine transport via diffusion (extracellular to periplasm) | Guanine [extracellular space] <=> Guanine [periplasm] | several | - | PP_4291 or PP_4293 | -
Hexadecanoate transport via facilitated irreversible diffusion (extracellular to periplasm) | Hexadecanoate (n-C16:0) [extracellular space] => Hexadecanoate (n-C16:0) [periplasm] | several | - | PP_1689 | -
Hexadecenoate transport via facilitated irreversible diffusion (extracellular to periplasm) | Hexadecenoate (n-C16:1) [extracellular space] => Hexadecenoate (n-C16:1) [periplasm] | several | - | PP_1689 | -
L Histidinylglycine transport via diffusion  extracellular to periplasm | L histidinylglycine [extracellular space] <=> L histidinylglycine [periplasm] | several | - | PP_0883 | -
L Histidinylhistidine transport via diffusion  extracellular to periplasm | L histidinylhistidine [extracellular space] <=> L histidinylhistidine [periplasm] | several | - | PP_0883 | -
Heptanoate transport via diffusion  extracellular to periplasm | Heptanoate [extracellular space] => Heptanoate [periplasm] | several | - | PP_1689 | -
Inosine transport via diffusion (extracellular to periplasm) | Inosine [extracellular space] <=> Inosine [periplasm] | several | - | PP_4291 or PP_4293 | -
Leucylleucine transport via diffusion  extracellular to periplasm | Leucylleucine [extracellular space] <=> Leucylleucine [periplasm] | several | - | PP_0883 | -
Linoleic acid  n C182  transport periplasm | Linoleic acid (all cis C18:2) n-6 [extracellular space] => Linoleic acid (all cis C18:2) n-6 [periplasm] | several | - | PP_1689 | -
Nonanoate transport via diffusion  extracellular to periplasm | Nonanoate C9H17O2 [extracellular space] => Nonanoate C9H17O2 [periplasm] | several | - | PP_1689 | -
Octadecanoate transport via facilitated irreversible diffusion (extracellular to periplasm) | Octadecanoate (n-C18:0) [extracellular space] => Octadecanoate (n-C18:0) [periplasm] | several | - | PP_1689 | -
Octadecenoate (n-C18:1) transport via facilitated irreversible diffusion (extracellular to periplasm) | Octadecenoate (n-C18:1) [extracellular space] => Octadecenoate (n-C18:1) [periplasm] | several | - | PP_1689 | -
1  Phenyldecanoic acid transport via diffusion  extracellular to periplasm | 10 Phenyldecanoic acid [extracellular space] => 10 Phenyldecanoic acid [periplasm] | several | - | PP_1689 | -
7 Phenylheptanoic acid transport via diffusion  extracellular to periplasm | 7 Phenylheptanoic acid [extracellular space] => 7 Phenylheptanoic acid [periplasm] | several | - | PP_1689 | -
6 Phenylhexanoic transport via diffusion  extracellular to periplasm | 6 Phenylhexanoic acid [extracellular space] => 6 Phenylhexanoic acid [periplasm] | several | - | PP_1689 | -
9 Phenylnonanoic acid transport via diffusion  extracellular to periplasm | 9 Phenylnonanoic acid [extracellular space] => 9 Phenylnonanoic acid [periplasm] | several | - | PP_1689 | -
8 Phenyloctanoic acid transport via diffusion  extracellular to periplasm | 8 Phenyloctanoic acid [extracellular space] => 8 Phenyloctanoic acid [periplasm] | several | - | PP_1689 | -
5 Phenylvaleric acid transport via diffusion  extracellular to periplasm | 5 phenylvaleric acid [extracellular space] => 5 phenylvaleric acid [periplasm] | several | - | PP_1689 | -
Diphosphate transporter  periplasm | Diphosphate [extracellular space] <=> Diphosphate [periplasm] | several | - | PP_0037 | -
6E  Octadec 6 enoic acid transport via facilitated irreversible diffusion  extracellular to periplasm | Petroselaidic acid [extracellular space] => Petroselaidic acid [periplasm] | several | - | PP_1689 | -
Tetradecanoate transport via facilitated irreversible diffusion (extracellular to periplasm) | Tetradecanoate (n-C14:0) [extracellular space] => Tetradecanoate (n-C14:0) [periplasm] | several | - | PP_1689 | -
Tetradecenoate transport via facilitated irreversible diffusion (extracellular to periplasm) | Tetradecenoate (n-C14:1) [extracellular space] => Tetradecenoate (n-C14:1) [periplasm] | several | - | PP_1689 | -
Tetracycline transport via TolC system | H+ [periplasm] + Tetracycline [periplasm] => H+ [cytosol] + Tetracycline [extracellular space] | several | - | (PP_0958 and PP_0959 and PP_0960) or (PP_1384 and PP_1385 and PP_1386) | -
Uridine transport via diffusion (extracellular to periplasm) | Uridine [extracellular space] <=> Uridine [periplasm] | several | - | PP_4291 or PP_4293 | -
Vacenic acid  transport via  extracellular to periplasm | Vaccenic acid [extracellular space] => Vaccenic acid [periplasm] | several | - | PP_1689 | -
Vanillate transport via diffusion  extracellular to periplasm | Vanillate [extracellular space] <=> Vanillate [periplasm] | several | - | PP_1383 or PP_3739 | -
6 acetylthiohexanoic acid transport via diffusion  extracellular to periplasm | 6 acetylthiohexanoic acid [extracellular space] => 6 acetylthiohexanoic acid [periplasm] | several | - | PP_1689 | -
Adenosine transport via diffusion (extracellular to periplasm) | Adenosine [extracellular space] <=> Adenosine [periplasm] | several | - | PP_4291 or PP_4293 | -
Adenosylcobalimin transport via ton system (extermal) | Adenosylcobalamin [extracellular space] + H+ [periplasm] => Adenosylcobalamin [periplasm] + H+ [cytosol] | several | - | PP_0525 and PP_5306 and PP_5307 and PP_5308 | -
L Alaninylhistidine transport via diffusion  extracellular to periplasm | L alaninylhistidine [extracellular space] <=> L alaninylhistidine [periplasm] | several | - | PP_0883 | -
L Alaninylleucine transport via diffusion  extracellular to periplasm | L alaninylleucine [extracellular space] <=> L alaninylleucine [periplasm] | several | - | PP_0883 | -
L Alaninylthreonine transport via diffusion  extracellular to periplasm | L alaninylthreonine [extracellular space] <=> L alaninylthreonine [periplasm] | several | - | PP_0883 | -
L Alaninyltryptophan transport via diffusion  extracellular to periplasm | L alaninyltryptophan [extracellular space] <=> L alaninyltryptophan [periplasm] | several | - | PP_0883 | -
Beta alanyl L alanine transport via diffusion  extracellular to periplasm | Beta alanylL alanine [extracellular space] <=> Beta alanylL alanine [periplasm] | several | - | PP_0883 | -
Beta alanyl beta alanine transport via diffusion  extracellular to periplasm | Beta alanyl beta alanine [extracellular space] <=> Beta alanyl beta alanine [periplasm] | several | - | PP_0883 | -
Beta alanyl L glycine transport via diffusion  extracellular to periplasm | Beta alanylL glycine [extracellular space] <=> Beta alanylL glycine [periplasm] | several | - | PP_0883 | -
L Histidinylglycine transport via diffusion  extracellular to periplasm | Beta alanylL leucine [extracellular space] <=> Beta alanylL leucine [periplasm] | several | - | PP_0883 | -
Beta Alaninamide transport via diffusion  extracellular to periplasm | Beta Alaninamide [extracellular space] <=> Beta Alaninamide [periplasm] | several | - | PP_0883 | -
Chloramphenicol transport via TolC system | Chloramphenicol [periplasm] + H+ [periplasm] => Chloramphenicol [extracellular space] + H+ [cytosol] | several | - | (PP_0958 and PP_0959 and PP_0960) or (PP_1384 and PP_1385 and PP_1386) | -
Fatty acid (dodecanoate) transport via facilitated irreversible diffusion (extracellular to periplasm) | Dodecanoate (n-C12:0) [extracellular space] => Dodecanoate (n-C12:0) [periplasm] | several | - | PP_1689 | -
4-Hydroxybenzoate transport (extracellular) | 4-Hydroxybenzoate [extracellular space] <=> 4-Hydroxybenzoate [periplasm] | several | - | PP_1383 | -

Genes: PP_2193, PP_5306, PP_5307, PP_5308, PP_0883, PP_0525, PP_4838, PP_5385, PP_5386, PP_5387, PP_5388, PP_1206, PP_0867, PP_4613, PP_0350, PP_4755, PP_2517, PP_4291, PP_4293, PP_1689, PP_0037, PP_0958, PP_0959, PP_0960, PP_1384, PP_1385, PP_1386, PP_1383, PP_3739

Subsystem: Transport, Outer Membrane